Transport, Outer Membrane in Campylobacter curvus 525 92
Subsystem of EMBL GEMs Campylobacter curvus 525 92, a genome-scale metabolic model of Campylobacter curvus 525 92. It holds 19 reactions and 6 genes.
The model file names no subsystems; reactions are grouped by the subsystem or pathway that their identifiers have in BiGG, VMH, KEGG or MetaCyc, so a group may be only a fragment of its pathway.

1. 4-Hydroxybenzoate transport (extracellular) (4HBZtex)
   4-Hydroxybenzoate [extracellular space] <-> 4-Hydroxybenzoate [periplasm]
   Genes: CCVT_RS07535 [WP_009649320_1] or WP_011991812.1

2. Benzoate transport via diffusion (extracellular to periplasm) (BZtex)
   Benzoate [extracellular space] <-> Benzoate [periplasm]
   Genes: CCVT_RS07535 [WP_009649320_1] or WP_011991812.1

3. Fatty acid (dodecanoate) transport via facilitated irreversible diffusion (extracellular to periplasm) (DDCAtexi)
   Dodecanoate (n-C12:0) [extracellular space] -> Dodecanoate (n-C12:0) [periplasm]
   Genes: WP_011991703.1

4. Guanine transport via diffusion (extracellular to periplasm) (GUAtex)
   Guanine [extracellular space] <-> Guanine [periplasm]
   Genes: CCVT_RS07535 [WP_009649320_1] or WP_011991812.1

5. Hexadecanoate transport via facilitated irreversible diffusion (extracellular to periplasm) (HDCAtexi)
   Hexadecanoate (n-C16:0) [extracellular space] -> Hexadecanoate (n-C16:0) [periplasm]
   Genes: WP_011991703.1

6. Hexadecenoate transport via facilitated irreversible diffusion (extracellular to periplasm) (HDCEAtexi)
   Hexadecenoate (n-C16:1) [extracellular space] -> Hexadecenoate (n-C16:1) [periplasm]
   Genes: WP_011991703.1

7. KDO(2)-lipid IV A transport via vector (periplasm to extracellular) (K2L4Atex)
   KDO(2)-lipid IV(A) [periplasm] -> KDO(2)-lipid IV(A) [extracellular space]

8. L-cysteate transport via ABC system  (extracellular to periplasm) (LCYSTtex)
   L-Cysteate [extracellular space] <-> L-Cysteate [periplasm]
   Genes: CCVT_RS07535 [WP_009649320_1] or WP_011991812.1

9. Nitrogen exchange, diffusion (extra-organism to periplasm) (N2tex)
   Nitrogen [extracellular space] <-> Nitrogen [periplasm]
   Genes: CCVT_RS07535 [WP_009649320_1] or WP_011991812.1

10. Octadecanoate transport via facilitated irreversible diffusion (extracellular to periplasm) (OCDCAtexi)
   Octadecanoate (n-C18:0) [extracellular space] -> Octadecanoate (n-C18:0) [periplasm]
   Genes: WP_011991703.1

11. Octadecenoate (n-C18:1) transport via facilitated irreversible diffusion (extracellular to periplasm) (OCDCEAtexi)
   Octadecenoate (n-C18:1) [extracellular space] -> Octadecenoate (n-C18:1) [periplasm]
   Genes: WP_011991703.1

12. Protoheme transport irreversible out via diffusion (periplasm to extracellular) (PHEMEtiex)
   Protoheme [periplasm] -> Protoheme [extracellular space]

13. Toluene  outer membrane porin transport (TOLtex)
   Toluene [extracellular space] <-> Toluene [periplasm]
   Genes: CCVT_RS07535 [WP_009649320_1] or WP_011991812.1

14. Tetradecanoate transport via facilitated irreversible diffusion (extracellular to periplasm) (TTDCAtexi)
   Tetradecanoate (n-C14:0) [extracellular space] -> Tetradecanoate (n-C14:0) [periplasm]
   Genes: WP_011991703.1

15. Tetradecenoate transport via facilitated irreversible diffusion (extracellular to periplasm) (TTDCEAtexi)
   Tetradecenoate (n-C14:1) [extracellular space] -> Tetradecenoate (n-C14:1) [periplasm]
   Genes: WP_011991703.1

16. Novobiocin transport via diffusion (extracellular to periplasm) (NOVBCNtex)
   Novobiocin [extracellular space] <-> Novobiocin [periplasm]
   Genes: none (spontaneous)

17. Novobiocin transport via TolC system (NOVBCNtpp)
   H+ [periplasm] + Novobiocin [periplasm] -> H+ [cytosol] + Novobiocin [extracellular space]
   Genes: WP_009649449.1 and WP_011991742.1 and WP_011992531.1

18. Rifampin transport via diffusion (extracellular to periplasm) (RFAMPtex)
   Rifampin [extracellular space] <-> Rifampin [periplasm]
   Genes: none (spontaneous)

19. Rifampin transport via TolC system (RFAMPtpp)
   H+ [periplasm] + Rifampin [periplasm] -> H+ [cytosol] + Rifampin [extracellular space]
   Genes: WP_009649449.1 and WP_011991742.1 and WP_011992531.1